Cardiolipin Biosynthesis CL(14:0/14:0/20:1(13Z)/22:1(9Z)) (PW008264)

Organism: Saccharomyces cerevisiae S288C
Source: YMDB

Reactions of these enzymes among the pathway's metabolites
1. PA(14:0/14:0) + hydron + Cytidine triphosphate => Pyrophosphate + CDP-DG(14:0/14:0); enzyme: Phosphatidate cytidylyltransferase (CDS1), Phosphatidate cytidylyltransferase, mitochondrial (TAM41)
2. CDP-DG(14:0/14:0) + Glycerol 3-phosphate => PGP(14:0/14:0) + hydron + Cytidine monophosphate; enzyme: CDP-diacylglycerol--glycerol-3-phosphate 3-phosphatidyltransferase (PGS1)
3. PGP(14:0/14:0) + water => phosphate + PG(14:0/14:0); enzyme: Phosphatidylglycerophosphatase GEP4, mitochondrial (GEP4)
4. PG(14:0/14:0) + CDP-DG(20:1(13Z)/22:1(9Z)) => Cytidine monophosphate + Hydrogen Ion + CL(14:0/14:0/20:1(13Z)/22:1(9Z)); enzyme: Cardiolipin synthase (CRD1)
5. CL(14:0/14:0/20:1(13Z)/22:1(9Z)) => 1-MLCL(0:0/16:0/16:0/16:0); enzyme: Cld1p (N1P9W4)
6. 2-MLCL(16:0/16:0/16:0/0:0) => CL(14:0/14:0/20:1(13Z)/22:1(9Z)); enzyme: Taz1p (N1NWI7)

Proteins
Probable 1-acyl-sn-glycerol-3-phosphate acyltransferase (SLC1, YDL052C, P33333); Glycerol-3-phosphate O-acyltransferase 1 (GPT1, YBL011W, P32784); Glycerol-3-phosphate O-acyltransferase 2 (GPT2, YKR067W, P36148); Lysophospholipid acyltransferase (ALE1, YOR175C, Q08548); CDP-diacylglycerol--glycerol-3-phosphate 3-phosphatidyltransferase (PGS1, YCL004W, P25578); Phosphatidate cytidylyltransferase (CDS1, YBR029C, P38221); Cardiolipin synthase (CRD1, YDL142C, Q07560); Lipase 5 (TGL5, YOR081C, Q12043); Lipase 4 (TGL4, YKR089C, P36165); Phosphatidylglycerophosphatase GEP4, mitochondrial (GEP4, YHR100C, P38812); Taz1p (N1NWI7); Cld1p (N1P9W4); Mitochondrial distribution and morphology protein 35 (MDM35, YKL053C-A, O60200); Mitochondrial distribution and morphology protein 10 (MDM10, YAL010C, P18409); Maintenance of mitochondrial morphology protein 1 (MMM1, YLL006W, P41800); Mitochondrial distribution and morphology protein 34 (MDM34, YGL219C, P53083); Phosphatidate cytidylyltransferase, mitochondrial (TAM41, YGR046W, P53230); Protein UPS1, mitochondrial (UPS1, YLR193C, Q05776); Lysophosphatidic acid:oleoyl-CoA acyltransferase 1 (LOA1, YPR139C, Q06508); Mitochondrial distribution and morphology protein 12 (MDM12, YOL009C, Q92328)

Metabolites
Coenzyme A; Glycerol 3-phosphate; Pyrophosphate; LPA(16:0/0:0); Cytidine triphosphate; Palmityl-CoA; Dihydroxyacetone phosphate; Cytidine monophosphate; NADPH; NADP; hexadec-2-enoyl-CoA; palmitoyl-CoA; hydron; water; phosphate; PA(16:0/16:1(9Z)); CL(14:0/14:0/20:1(13Z)/22:1(9Z)); 1-MLCL(0:0/16:0/16:0/16:0); 2-MLCL(16:0/16:0/16:0/0:0); CDP-DG(14:0/14:0); CDP-DG(20:1(13Z)/22:1(9Z)); PA(14:0/14:0); PG(14:0/14:0); Glycerone phosphate; PGP(14:0/14:0)